Path2Models BMID000000141358: Reactions with no subsystem (part 2 of 3)
Organism: Corynebacterium diphtheriae (strain HC03)
456 reactions and 288 genes.

reaction | equation | compartment | EC | gene rule | PMID
MNXR3069_i | D-threo-isocitrate(3-) + NADP(+) <-> CO(2) + 2-oxoglutarate + NADPH | intracellular | 1.1.1.42 | MetaCyc_GH8A_573_MONOMER | -
MNXR4004_i: 2-Oxoglutarate carboxy-lyase | H(+) + 2-oxoglutarate <-> CO(2) + 4-oxobutanoate | intracellular | 4.1.1.71 | MetaCyc_GH8A_931_MONOMER | -
MNXR14641_i: 2-oxo-acid carboxy-lyase (aldehyde-forming) | H(+) + a 2-oxocarboxylate <-> CO(2) + aldehyde | intracellular | 4.1.1.1 | MetaCyc_GH8A_682_MONOMER | -
MNXR14636_i: primary_alcohol:NADP+ oxidoreductase | H(+) + aldehyde + NADPH <-> NADP(+) + a primary alcohol | intracellular | 1.1.1.2, 1.1.1.71 | MetaCyc_GH8A_2063_MONOMER or MetaCyc_GH8A_2086_MONOMER | -
MNXR59196_i: Glycerophosphodiester glycerophosphohydrolase | H2O + glycerol 1-phosphodiester <-> H(+) + sn-glycerol 3-phosphate(2-) + a primary alcohol | intracellular | 3.1.4.46 | MetaCyc_GH8A_2195_MONOMER | -
MNXR63926_i | thioredoxin + alkyl hydroperoxide <-> thioredoxin disulfide + H2O + a primary alcohol | intracellular | 1.11.1.15 | MetaCyc_GH8A_1299_MONOMER | -
MNXR37389_i: alcohol:azurin oxidoreductase | a primary alcohol + an oxidized azurin <-> aldehyde + a reduced azurin | intracellular | 1.1.9.1 | MetaCyc_GH8A_2063_MONOMER | -
MNXR37387_i | a primary alcohol + 2 an oxidized cytochrome c550 <-> aldehyde + 2 a reduced cytochrome c550 | intracellular | 1.1.2.8 | MetaCyc_GH8A_2063_MONOMER | -
MNXR37386_i | 2 an oxidized cytochrome cL + a primary alcohol <-> 2 a reduced cytochrome cL + aldehyde | intracellular | 1.1.2.7 | MetaCyc_GH8A_2063_MONOMER | -
MNXR15807_i: O3-acetyl-L-serine:thiosulfate 2-amino-2-carboxyethyltransferase (reducing, L-cysteine-forming) | H(+) + thioredoxin + trioxidosulfanidosulfate(1-) + O-acetyl-L-serine zwitterion <-> thioredoxin disulfide + acetate + L-cysteine zwitterion + HSO(3)(-) | intracellular | 2.5.1.47, 2.5.1.49, 4.2.99.8 | CDHC03_1772 or CDHC03_0554 | -
MNXR1171_i: citrate oxaloacetate-lyase (forming acetate from the pro-S carboxymethyl group of citrate) | citrate <-> acetate + oxaloacetate | intracellular | 4.1.3.6 | CDHC03_0756 or CDHC03_0708 or MetaCyc_GH8A_779_MONOMER | -
MNXR20227_i | 6 H2O + a [citrate-lyase] (acetyl form) <-> 6 acetate + a [citrate-lyase] (thiol form) | intracellular | 3.1.2.16 | - | -
MNXR19391_i | S-acetylphosphopantotheine(2-) + a [citrate-lyase] (thiol form) <-> D-pantetheine 4'-phosphate + a [citrate-lyase] (acetyl form) | intracellular | 2.3.1.49 | - | -
MNXR20224_i | acetate + ATP + a [citrate-lyase] (thiol form) <-> diphosphate(3-) + AMP + a [citrate-lyase] (acetyl form) | intracellular | 6.2.1.22 | - | -
MNXR20228_i | oxaloacetate + a [citrate-lyase] (acetyl form) <-> a [citrate-lyase] (citryl form) | intracellular | 4.1.3.34 | MetaCyc_GH8A_779_MONOMER | -
MNXR20229_i | citrate + a [citrate-lyase] (acetyl form) <-> a [citrate-lyase] (citryl form) + acetate | intracellular | 2.8.3.10 | MetaCyc_GH8A_779_MONOMER | -
MNXR49050_i | H(+) + acetate + 6-(alpha-D-glucosaminyl)-1-phosphatidyl-1D-myo-inositol <-> a 6-(N-acetyl-D-glucosaminyl)-1-phosphatidyl-1D-myo-inositol + H2O | intracellular | 3.5.1.89 | MetaCyc_GH8A_856_MONOMER | -
MNXR585_i: O-acetyl-L-homoserine:methanethiol 3-amino-3-carboxypropyltransferase | H(+) + acetate + L-methionine zwitterion <-> methanethiol + O-acetyl-L-homoserine zwitterion | intracellular | 2.5.1.49, 4.2.99.10 | MetaCyc_GH8A_572_MONOMER | -
MNXR62394_i | H2O + pyruvate + L-glutamine residue <-> CO(2) + an ubiquinol + acetate | intracellular | 1.2.5.1 | MetaCyc_GH8A_1623_MONOMER or MetaCyc_GH8A_1878_MONOMER | -
MNXR62271_i | ethanol + L-glutamine residue <-> an ubiquinol + acetaldehyde | intracellular | 1.1.5.5 | MetaCyc_GH8A_2063_MONOMER | -
MNXR64189_i | succinate(2-) + L-glutamine residue <-> an ubiquinol + fumarate(2-) | intracellular | 1.3.5.1 | MetaCyc_GH8A_313_MONOMER or MetaCyc_GH8A_314_MONOMER | -
MNXR63900_i | L-glutamine residue + sn-glycerol 3-phosphate(2-) <-> an ubiquinol + glycerone phosphate | intracellular | 1.1.5.3 | - | -
MNXR63940_i | nitrite + H2O + L-glutamine residue <-> an ubiquinol + nitrate | intracellular | 1.7.99.4 | MetaCyc_GH8A_442_MONOMER or MetaCyc_GH8A_443_MONOMER or MetaCyc_GH8A_444_MONOMER or MetaCyc_GH8A_445_MONOMER | -
MNXR63948_i | (S)-dihydroorotate + L-glutamine residue <-> an ubiquinol + orotate | intracellular | 1.3.5.2, 1.3.99.11 | MetaCyc_GH8A_1201_MONOMER | -
MNXR63912_i | H(+) + NADH(2-) + L-glutamine residue <-> an ubiquinol + NAD(+) | intracellular | 1.6.5.3, 1.6.5.9 | MetaCyc_GH8A_1154_MONOMER | -
MNXR62045_i | 5 H(+) + NADH(2-) + L-glutamine residue <-> 4 H(+) + an ubiquinol + NAD(+) | intracellular | 1.6.5.3 | MetaCyc_GH8A_1154_MONOMER | -
MNXR61449_i | 2 a reduced c-type cytochrome + L-glutamine residue <-> an ubiquinol + 2 ferricytochrome c | intracellular | 1.10.2.2 | - | -
MNXR62050_i | H2O + 2 ferricytochrome c + dinitrogen oxide <-> 2 H(+) + 2 a reduced c-type cytochrome + 2 nitric oxide | intracellular | 1.7.2.5 | MetaCyc_GH8A_2190_MONOMER | -
MNXR61471_i | 7 H(+) + nitrite + 6 a reduced c-type cytochrome <-> NH4(+) + 2 H2O + 6 ferricytochrome c | intracellular | 1.7.2.2 | - | -
MNXR61999_i | (S)-lactate + 2 ferricytochrome c <-> 2 a reduced c-type cytochrome + pyruvate | intracellular | 1.1.2.3 | MetaCyc_GH8A_369_MONOMER or MetaCyc_GH8A_2196_MONOMER | -
MNXR61914_i | 2 H2O + 4 ferricytochrome c <-> 4 a reduced c-type cytochrome + dioxygen | intracellular | 1.9.3.1 | MetaCyc_GH8A_1576_MONOMER or MetaCyc_GH8A_1577_MONOMER or MetaCyc_GH8A_1578_MONOMER or MetaCyc_GH8A_1796_MONOMER | -
MNXR62554_i | H2O + 2 ferricytochrome c + dinitrogen <-> 2 H(+) + 2 a reduced c-type cytochrome + dinitrogen oxide | intracellular | 1.7.2.4 | - | -
MNXR62051_i | H2O + nitric oxide + ferricytochrome c <-> 2 H(+) + nitrite + a reduced c-type cytochrome | intracellular | 1.7.2.1 | - | -
MNXR52426_i | 2 H(+) + nitrite + H2O + a menaquinone <-> 2 H(+) + nitrate + a menaquinol | intracellular | 1.7.5.1 | MetaCyc_GH8A_442_MONOMER or MetaCyc_GH8A_443_MONOMER or MetaCyc_GH8A_444_MONOMER or MetaCyc_GH8A_445_MONOMER | -
MNXR52452_i | a menaquinol + oxaloacetate <-> a menaquinone + (S)-malate | intracellular | 1.1.5.4 | MetaCyc_GH8A_1450_MONOMER | -
MNXR62553_i | H2O + dinitrogen oxide + a menaquinone <-> 2 nitric oxide + a menaquinol | intracellular | 1.7.5.2 | MetaCyc_GH8A_2190_MONOMER | -
MNXR63934_i | protoporphyrinogen(2-) + 3 a menaquinone <-> 3 a menaquinol + Protoporphyrin | intracellular | 1.3.5.3 | - | -
MNXR63898_i | 2 H(+) + H2 + a menaquinone <-> 2 H(+) + a menaquinol | intracellular | 1.12.99.6 | MetaCyc_GH8A_613_MONOMER | -
MNXR52112_i | succinate(2-) + a menaquinone <-> a menaquinol + fumarate(2-) | intracellular | 1.3.5.4 | MetaCyc_GH8A_314_MONOMER | -
MNXR22505_i | L-canavanine + fumarate(2-) <-> canavaninosuccinate | intracellular | 4.3.2.1 | MetaCyc_GH8A_1108_MONOMER | -
MNXR20784_i | H(+) + canavaninosuccinate + diphosphate(3-) + AMP <-> O-ureidohomoserine + ATP + L-aspartate(1-) | intracellular | 6.3.4.5 | MetaCyc_GH8A_1107_MONOMER | -
MNXR23556_i | carbamoyl phosphate(2-) + L-canaline <-> O-ureidohomoserine + phosphate | intracellular | 2.1.3.- | MetaCyc_GH8A_1105_MONOMER | -
MNXR36924_i | an L-amino acid + L-aspartate(1-) <-> a dipetide with aspartate at N-terminal + H2O | intracellular | 3.4.13.21 | MetaCyc_GH8A_1175_MONOMER | -
MNXR22275_i | H2O + 2 an oxidized pseudoazurin + dinitrogen oxide <-> 2 H(+) + a reduced pseudoazurin + 2 nitric oxide | intracellular | 1.7.9.- | MetaCyc_GH8A_2190_MONOMER | -
MNXR37177_i | a quinone + (S)-malate <-> a quinol + oxaloacetate | intracellular | 1.1.5.4 | MetaCyc_GH8A_1450_MONOMER or MetaCyc_GH8A_1738_MONOMER | -
MNXR60400_i: NADPH:quinone oxidoreductase | H(+) + a quinone + NADPH <-> a quinol + NADP(+) | intracellular | 1.6.5.10, 1.6.5.2 | MetaCyc_GH8A_155_MONOMER | -
MNXR7181_i: D-Gluconate:NADP+ 5-oxidoreductase | H(+) + NADPH + 5-dehydro-D-gluconate <-> D-gluconate + NADP(+) | intracellular | 1.1.1.69 | MetaCyc_GH8A_199_MONOMER | -
MNXR6719_i | H(+) + NADPH + 5-dehydro-D-gluconate <-> L-idonate + NADP(+) | intracellular | 1.1.1.128, 1.1.1.264 | MetaCyc_GH8A_198_MONOMER | -
MNXR21918_i | H(+) + NADH(2-) + 5-dehydro-D-gluconate <-> L-idonate + NAD(+) | intracellular | 1.1.1.264, 1.1.1.n8 | MetaCyc_GH8A_198_MONOMER | -
MNXR55548_i: Dihydrolipoamide:NAD+ oxidoreductase | H(+) + NADH(2-) + lipoamide <-> (R)-dihydrolipoamide + NAD(+) | intracellular | 1.8.1.4 | MetaCyc_GH8A_311_MONOMER | -
MNXR8926_i: Secondary_alcohol:NAD+ oxidoreductase | H(+) + NADH(2-) + ketone <-> a secondary alcohol + NAD(+) | intracellular | 1.1.1.1, 1.1.1.- | MetaCyc_GH8A_2063_MONOMER or MetaCyc_GH8A_2086_MONOMER | -
MNXR21032_i | H(+) + NADH(2-) + (5-hydroxyindol-3-yl)acetaldehyde <-> NAD(+) + 5-hydroxytryptophol | intracellular | 1.1.1.1 | MetaCyc_GH8A_2063_MONOMER | -
MNXR61936_i | 2 H(+) + NADH(2-) + sirohydrochlorin <-> H(+) + precorrin-2(7-) + NAD(+) | intracellular | 1.3.1.76 | MetaCyc_GH8A_1442_MONOMER | -
MNXR63613_i | 4 H(+) + cobalt-precorrin-2 <-> precorrin-2(7-) + Co(2+) | intracellular | 4.99.1.3 | - | -
MNXR26379_i | 2 H(+) + NADH(2-) + urate <-> 9H-xanthine + H2O + NAD(+) | intracellular | 1.17.1.4 | - | -
MNXR61944_i | H(+) + NADH(2-) + acetyl-CoA(4-) + NADPH + malonyl-CoA <-> CoA + CO(2) + acyl-CoA + NADP(+) + NAD(+) | intracellular | 2.3.1.86 | MetaCyc_GH8A_1777_MONOMER | -
MNXR22988_i | diphosphate(3-) + AMP + acyl-CoA <-> CoA + ATP + oleate | intracellular | 6.2.1.3 | MetaCyc_GH8A_299_MONOMER or MetaCyc_GH8A_329_MONOMER or MetaCyc_GH8A_330_MONOMER or MetaCyc_GH8A_968_MONOMER or MetaCyc_GH8A_1663_MONOMER or MetaCyc_GH8A_2135_MONOMER | -
MNXR62641_i | 2 H(+) + 2-Methyl-4-amino-5-hydroxymethylpyrimidine diphosphate + (R,Z)- 2-(2-carboxy-4-methylthiazol-5(2H)-ylidene)ethyl phosphate <-> diphosphate(3-) + CO(2) + thiamine(1+) monophosphate(2-) | intracellular | 2.5.1.3 | - | -
MNXR62640_i | 2 H(+) + 2-Methyl-4-amino-5-hydroxymethylpyrimidine diphosphate + 2-(2-carboxy-4-methylthiazol-5-yl)ethyl phosphate <-> diphosphate(3-) + CO(2) + thiamine(1+) monophosphate(2-) | intracellular | 2.5.1.3 | MetaCyc_GH8A_35_MONOMER | -
MNXR3956_i: 3-methyl-2-oxobutanoate:NAD+ oxidoreductase (CoA-mehtylpropanoylating) | CoA + 3-methyl-2-oxobutanoate + NAD(+) <-> NADH(2-) + CO(2) + isobutyryl-CoA | intracellular | 1.2.1.25 | - | -
MNXR24112_i | H(+) + pyruvate + a [pyruvate dehydrogenase E2 protein] N6-lipoyl-L-lysine <-> CO(2) + a [pyruvate dehydrogenase E2 protein] N6-S-acetyldihydrolipoyl-L-lysine | intracellular | 1.2.4.1 | MetaCyc_GH8A_1623_MONOMER or MetaCyc_GH8A_1878_MONOMER | -
MNXR62612_i | Thiamine diphosphate + a [pyruvate dehydrogenase E2 protein] N6-S-acetyldihydrolipoyl-L-lysine <-> a [pyruvate dehydrogenase E2 protein] N6-lipoyl-L-lysine + 2-Hydroxyethyl-ThPP | intracellular | - | MetaCyc_GH8A_1623_MONOMER or MetaCyc_GH8A_1878_MONOMER | -
MNXR24110_i | H(+) + NADH(2-) + a [pyruvate dehydrogenase E2 protein] N6-lipoyl-L-lysine <-> a [pyruvate dehydrogenase E2 protein] N6-dihydrolipoyl-L-lysine + NAD(+) | intracellular | 1.8.1.4 | MetaCyc_GH8A_311_MONOMER or MetaCyc_GH8A_1623_MONOMER or MetaCyc_GH8A_1878_MONOMER | -
MNXR24111_i | CoA + a [pyruvate dehydrogenase E2 protein] N6-S-acetyldihydrolipoyl-L-lysine <-> a [pyruvate dehydrogenase E2 protein] N6-dihydrolipoyl-L-lysine + acetyl-CoA(4-) | intracellular | 2.3.1.12 | MetaCyc_GH8A_1588_MONOMER or MetaCyc_GH8A_1623_MONOMER or MetaCyc_GH8A_1878_MONOMER | -
MNXR19372_i | CoA + a ribosomal protein-N-acetyl-L-alanine <-> acetyl-CoA(4-) + a ribosomal protein-L-alanine | intracellular | 2.3.1.128 | MetaCyc_GH8A_798_MONOMER | -
MNXR19386_i | CoA + CO(2) + an acetoacetyl-[acp] <-> acetyl-CoA(4-) + a malonyl-[acp] | intracellular | 2.3.1.180 | MetaCyc_GH8A_1725_MONOMER | -
MNXR62017_i | H(+) + holo-[acyl-carrier protein] + malonyl-CoA <-> CoA + a malonyl-[acp] | intracellular | 2.3.1.39 | - | -
MNXR37885_i | CO(2) + a 3-oxo-palmitoyl-[acp] + holo-[acyl-carrier protein] <-> a myristoyl-[acp] + a malonyl-[acp] | intracellular | 2.3.1.41 | - | -
MNXR37884_i | CO(2) + a 3-oxo-myristoyl-[acp] + holo-[acyl-carrier protein] <-> a dodecanoyl-[acp] + a malonyl-[acp] | intracellular | 2.3.1.41 | - | -
MNXR37883_i | CO(2) + a 3-oxo-dodecanoyl-[acp] + holo-[acyl-carrier protein] <-> a decanoyl-[acp] + a malonyl-[acp] | intracellular | 2.3.1.41 | - | -
MNXR37882_i | CO(2) + a 3-oxo-decanoyl-[acp] + holo-[acyl-carrier protein] <-> an octanoyl-[acp] + a malonyl-[acp] | intracellular | 2.3.1.41 | - | -
MNXR63989_i | an octanoyl-[acp] + lipoylprotein <-> a [lipoyl-carrier protein] N6-octanoyl-L-lysine + holo-[acyl-carrier protein] | intracellular | 2.3.1.181 | MetaCyc_GH8A_1589_MONOMER | -
MNXR63990_i | 2 5'-deoxyadenosine + 2 L-methionine zwitterion + a [lipoyl-carrier protein] N6-lipoyl-L-lysine <-> 2 S-adenosyl-L-methionine + a [lipoyl-carrier protein] N6-octanoyl-L-lysine + 2 hydrogen sulfide | intracellular | 2.8.1.8 | MetaCyc_GH8A_1590_MONOMER | -
MNXR63877_i | ATP + octanoate + lipoylprotein <-> diphosphate(3-) + AMP + a [lipoyl-carrier protein] N6-octanoyl-L-lysine | intracellular | - | - | -
MNXR63932_i | H(+) + a 1,2-diacylglycerol-3-phosphate + CTP(3-) <-> diphosphate(3-) + a CDP-2,3,4-saturated-diacylglycerol | intracellular | 2.7.7.41 | MetaCyc_GH8A_1462_MONOMER | -
MNXR24844_i | ATP + a tRNA precursor + 2 CTP(3-) <-> 3 diphosphate(3-) + a tRNA containing a 3' CCA end | intracellular | 2.7.7.72 | MetaCyc_GH8A_2317_MONOMER | -
MNXR14612_i | diphosphate(3-) + RNA <-> RNA + ribonucleoside triphosphate | intracellular | 2.7.7.48, 2.7.7.6 | MetaCyc_GH8A_390_MONOMER or MetaCyc_GH8A_391_MONOMER or MetaCyc_GH8A_491_MONOMER or MetaCyc_GH8A_772_MONOMER | -
MNXR17217_i | RNA + ribonucleoside diphosphate <-> RNA + phosphate | intracellular | 2.7.7.56, 2.7.7.8 | MetaCyc_GH8A_1783_MONOMER or MetaCyc_GH8A_2317_MONOMER or MetaCyc_GH8A_1425_MONOMER | -
MNXR61660_i | RNA + H2O <-> a 3' phosphooligonucleotide + nucleoside 3'-phosphate | intracellular | 3.1.27.1, 3.1.27.5 | MetaCyc_GH8A_1639_MONOMER | -
MNXR8314_i: ATP:nucleoside-diphosphate phosphotransferase | H(+) + ATP + ribonucleoside diphosphate <-> ribonucleoside triphosphate + ADP | intracellular | 2.7.4.6 | MetaCyc_GH8A_1722_MONOMER | -
MNXR62120_i | H2O + 2'-deoxyribonucleoside triphosphate + an oxidized flavodoxin <-> a reduced flavodoxin + ribonucleoside triphosphate | intracellular | - | MetaCyc_GH8A_407_MONOMER | -
MNXR24363_i | H2O + dCTP(3-) + an oxidized flavodoxin <-> a reduced flavodoxin + CTP(3-) | intracellular | - | - | -
MNXR24364_i | H2O + an oxidized flavodoxin + dUTP(3-) <-> UTP (3-) + a reduced flavodoxin | intracellular | - | - | -
MNXR49917_i | S-adenosyl-L-methionine + a reduced flavodoxin + a [formate C acetyltransferase]-glycine <-> a [formate C acetyltransferase]-glycin -2-yl radical + a flavodoxin semiquinone + 5'-deoxyadenosine + L-methionine zwitterion | intracellular | 1.97.1.4 | MetaCyc_GH8A_406_MONOMER | -
MNXR49040_i | H(+) + biotin + 2 5'-deoxyadenosine + 2 L-methionine zwitterion + an unsulfurated sulfur acceptor <-> dethiobiotin(1-) + 2 S-adenosyl-L-methionine + S-sulfanyl-[acceptor] | intracellular | 2.8.1.6 | MetaCyc_GH8A_82_MONOMER or MetaCyc_GH8A_1058_MONOMER | -
MNXR49618_i | an L-cysteine desulfurase + S-sulfanyl-[acceptor] <-> an [L-cysteine desulfurase]-S-sulfanyl-L-cysteine + a sulfur acceptor | intracellular | - | MetaCyc_GH8A_1002_MONOMER or MetaCyc_GH8A_1230_MONOMER | -
MNXR24160_i | L-cysteine zwitterion + an L-cysteine desulfurase <-> L-alanine zwitterion + an [L-cysteine desulfurase]-S-sulfanyl-L-cysteine | intracellular | 2.8.1.7 | MetaCyc_GH8A_1002_MONOMER or MetaCyc_GH8A_1230_MONOMER | -
MNXR62633_i | H(+) + L-cysteine zwitterion + a sulfur acceptor <-> L-alanine zwitterion + S-sulfanyl-[acceptor] | intracellular | 2.8.1.7 | MetaCyc_GH8A_1002_MONOMER or MetaCyc_GH8A_1230_MONOMER | -
MNXR37817_i | S-adenosyl-L-homocysteine + cobalt-precorrin-5A <-> S-adenosyl-L-methionine + cobalt-precorrin-4 | intracellular | 2.1.1.133 | MetaCyc_GH8A_1172_MONOMER | -
MNXR37816_i | H(+) + S-adenosyl-L-methionine + cobalt-precorrin-3 <-> S-adenosyl-L-homocysteine + cobalt-precorrin-4 | intracellular | 2.1.1.131 | MetaCyc_GH8A_1170_MONOMER | -
MNXR37815_i | H(+) + S-adenosyl-L-homocysteine + cobalt-precorrin-3 <-> S-adenosyl-L-methionine + cobalt-precorrin-2 | intracellular | 2.1.1.151 | MetaCyc_GH8A_1170_MONOMER | -
MNXR62408_i | H(+) + 2-O-methylguanosine2251 in 23S rRNA + S-adenosyl-L-homocysteine <-> guanosine2251 in 23S rRNA + S-adenosyl-L-methionine | intracellular | 2.1.1.185 | MetaCyc_GH8A_2045_MONOMER | -
MNXR19362_i: S-Adenosyl-L-methionine:unsaturated-phospholipid methyltransferase (cyclizing) | H(+) + S-adenosyl-L-homocysteine + a phospholipid cyclopropane fatty acid <-> a phospholipid olefinic fatty acid + S-adenosyl-L-methionine | intracellular | 2.1.1.79 | MetaCyc_GH8A_1155_MONOMER | -
MNXR61744_i | H2O + a protein with N-terminal methionine <-> L-methionine zwitterion + a peptide | intracellular | 3.4.11.18 | MetaCyc_GH8A_484_MONOMER or MetaCyc_GH8A_1454_MONOMER | -
RXN-8669 | L-methionine zwitterion + thioredoxin disulfide + H2O <-> L-methionine (S)-S-oxide zwitterion + thioredoxin | intracellular | - | MetaCyc_GH8A_1353_MONOMER | -
MNXR64198_i | thioredoxin <-> thioredoxin disulfide + 2 e(-) | intracellular | - | - | -
MNXR63596_i | thioredoxin + a protein-L-methionine-(S)-S-oxide <-> thioredoxin disulfide + H2O + L-methionine zwitterion | intracellular | 1.8.4.11 | MetaCyc_GH8A_1353_MONOMER | -
MNXR61474_i | thioredoxin + a protein-L-methionine-(R)-S-oxide <-> thioredoxin disulfide + H2O + L-methionine zwitterion | intracellular | 1.8.4.12 | MetaCyc_GH8A_1353_MONOMER | -
MNXR63944_i | H(+) + thioredoxin disulfide + HSO(3)(-) + hydrogen sulfide <-> thioredoxin + trioxidosulfanidosulfate(1-) | intracellular | 2.8.1.- | MetaCyc_GH8A_593_MONOMER or MetaCyc_GH8A_1210_MONOMER or MetaCyc_GH8A_2048_MONOMER | -
MNXR7457_i: 2'-Deoxyribonucleoside diphosphate:oxidized-thioredoxin 2'-oxidoreductase | thioredoxin + ribonucleoside diphosphate <-> thioredoxin disulfide + H2O + 2'-deoxyribonucleoside diphosphate | intracellular | 1.17.4.1 | MetaCyc_GH8A_1797_MONOMER or MetaCyc_GH8A_1799_MONOMER or MetaCyc_GH8A_1860_MONOMER | -
MNXR61807_i | H2O + protein polypeptide chain <-> a peptide | intracellular | 3.4.24.-, 3.4.24.55, 3.4.24.76, 3.4.24.77 | MetaCyc_GH8A_293_MONOMER or MetaCyc_GH8A_676_MONOMER or MetaCyc_GH8A_893_MONOMER | -
MNXR61742_i | protein polypeptide chain <-> a peptide | intracellular | 3.4.11.15, 3.4.11.20, 3.4.11.21, 3.4.11.3, 3.4.11.6, 3.4.18.1, 3.4.21.-, 3.4.21.1, 3.4.21.10, 3.4.21.100, 3.4.21.102, 3.4.21.103, 3.4.21.106, 3.4.21.107, 3.4.21.108, 3.4.21.109, 3.4.21.112, 3.4.21.117, 3.4.21.118, 3.4.21.12, 3.4.21.19, 3.4.21.2, 3.4.21.20, 3.4.21.25, 3.4.21.26, 3.4.21.3, 3.4.21.34, 3.4.21.35, 3.4.21.36, 3.4.21.37, 3.4.21.39, 3.4.21.4, 3.4.21.48, 3.4.21.49, 3.4.21.50, 3.4.21.53, 3.4.21.57, 3.4.21.59, 3.4.21.61, 3.4.21.62, 3.4.21.63, 3.4.21.64, 3.4.21.65, 3.4.21.66, 3.4.21.67, 3.4.21.70, 3.4.21.71, 3.4.21.76, 3.4.21.78, 3.4.21.79, 3.4.21.80, 3.4.21.81, 3.4.21.82, 3.4.21.90, 3.4.21.91, 3.4.21.92, 3.4.21.93, 3.4.21.94, 3.4.21.96, 3.4.21.97, 3.4.21.99, 3.4.22.1, 3.4.22.10, 3.4.22.15, 3.4.22.16, 3.4.22.2, 3.4.22.25, 3.4.22.27, 3.4.22.3, 3.4.22.30, 3.4.22.31, 3.4.22.32, 3.4.22.33, 3.4.22.34, 3.4.22.35, 3.4.22.37, 3.4.22.38, 3.4.22.39, 3.4.22.41, 3.4.22.42, 3.4.22.43, 3.4.22.44, 3.4.22.46, 3.4.22.47, 3.4.22.48, 3.4.22.50, 3.4.22.51, 3.4.22.52, 3.4.22.6, 3.4.22.67, 3.4.22.7, 3.4.22.8, 3.4.23.1, 3.4.23.12, 3.4.23.16, 3.4.23.18, 3.4.23.19, 3.4.23.2, 3.4.23.20, 3.4.23.21, 3.4.23.22, 3.4.23.23, 3.4.23.24, 3.4.23.25, 3.4.23.26, 3.4.23.28, 3.4.23.29, 3.4.23.3, 3.4.23.30, 3.4.23.31, 3.4.23.32, 3.4.23.34, 3.4.23.40, 3.4.23.41, 3.4.23.42, 3.4.23.44, 3.4.23.47, 3.4.23.49, 3.4.23.5, 3.4.24.1, 3.4.24.11, 3.4.24.12, 3.4.24.15, 3.4.24.17, 3.4.24.18, 3.4.24.20, 3.4.24.21, 3.4.24.22, 3.4.24.23, 3.4.24.24, 3.4.24.25, 3.4.24.26, 3.4.24.27, 3.4.24.28, 3.4.24.29, 3.4.24.30, 3.4.24.31, 3.4.24.33, 3.4.24.34, 3.4.24.35, 3.4.24.36, 3.4.24.37, 3.4.24.38, 3.4.24.39, 3.4.24.40, 3.4.24.41, 3.4.24.42, 3.4.24.43, 3.4.24.44, 3.4.24.45, 3.4.24.46, 3.4.24.47, 3.4.24.48, 3.4.24.49, 3.4.24.50, 3.4.24.51, 3.4.24.52, 3.4.24.53, 3.4.24.54, 3.4.24.6, 3.4.24.60, 3.4.24.61, 3.4.24.62, 3.4.24.63, 3.4.24.65, 3.4.24.66, 3.4.24.67, 3.4.24.69, 3.4.24.72, 3.4.24.73, 3.4.24.74, 3.4.24.78, 3.4.24.81, 3.4.24.83, 3.4.24.85, 3.4.25.1, 5.3.4.1 | MetaCyc_GH8A_293_MONOMER or MetaCyc_GH8A_676_MONOMER or MetaCyc_GH8A_893_MONOMER or MetaCyc_GH8A_253_MONOMER or MetaCyc_GH8A_790_MONOMER or MetaCyc_GH8A_308_MONOMER or MetaCyc_GH8A_132_MONOMER | -
MNXR61786_i | H2O + a peptide with a leader sequence <-> a leader sequence + a peptide | intracellular | 3.4.21.89 | MetaCyc_GH8A_1474_MONOMER | -
MNXR61809_i | H2O + a O-sialoglycoprotein <-> a peptide | intracellular | 3.4.24.57 | MetaCyc_GH8A_516_MONOMER | -
MNXR61783_i | oligopeptide <-> a peptide | intracellular | 3.4.21.83, 3.4.24.16, 3.4.24.70 | MetaCyc_GH8A_293_MONOMER or MetaCyc_GH8A_676_MONOMER or MetaCyc_GH8A_893_MONOMER or MetaCyc_GH8A_1863_MONOMER | -
MNXR61741_i | H2O + protein polypeptide chain <-> an L-amino acid + a peptide | intracellular | 3.4.11.-, 3.4.11.13, 3.4.11.22, 3.4.11.23 | MetaCyc_GH8A_1187_MONOMER or MetaCyc_GH8A_1751_MONOMER | -
MNXR61739_i | H2O + a peptide <-> an L-amino acid + a peptide | intracellular | 3.4.11.1, 3.4.11.14, 3.4.11.16, 3.4.11.9, 3.4.16.5, 3.4.17.1, 3.4.17.18, 3.4.17.19 | MetaCyc_GH8A_1187_MONOMER or MetaCyc_GH8A_1586_MONOMER or MetaCyc_GH8A_1751_MONOMER | -
MNXR61747_i | L-proline + a peptide <-> a L-prolyl peptide + H2O | intracellular | 3.4.11.5 | MetaCyc_GH8A_1684_MONOMER | -
MNXR61756_i | H2O + oligopeptide <-> a peptide + dipeptide | intracellular | 3.4.14.2, 3.4.14.4, 3.4.15.1, 3.4.15.4, 3.4.15.5 | MetaCyc_GH8A_1667_MONOMER | -
MNXR24366_i | H2O + dGTP(3-) + an oxidized flavodoxin <-> a reduced flavodoxin + GTP | intracellular | - | - | -
MNXR24365_i | H2O + dATP + an oxidized flavodoxin <-> ATP + a reduced flavodoxin | intracellular | - | - | -
MNXR14429_i | H(+) + 2 H(+) + UMP(2-) + 2 phosphate <-> UTP (3-) + 2 H2O | intracellular | 3.1.3.2, 3.6.1.29, 3.6.1.5 | - | -
MNXR24870_i | diphosphate(3-) + a uridylylated PII protein <-> a PII protein + UTP (3-) | intracellular | 2.7.7.59 | MetaCyc_GH8A_1485_MONOMER | -
MNXR9881_i | 2 H2O + CTP(3-) <-> H(+) + 2 H(+) + CMP + 2 phosphate | intracellular | 3.6.1.5 | - | -
MNXR56456_i: Biotin:apo[methylmalonyl-CoA:pyruvate carboxyltransferase] ligase (AMP-forming) | ATP + biotin + a calmodulin L-lysine <-> diphosphate(3-) + AMP + [3-methylcrotonoyl-CoA:carbon-dioxide ligase(ADP-forming)] | intracellular | 6.3.4.11, 6.3.4.9 | MetaCyc_GH8A_603_MONOMER | -
MNXR63935_i | Dimethylallyl diphosphate + polynucleotide <-> diphosphate(3-) + a tRNA containing N6-dimethylallyladenosine | intracellular | 2.5.1.75 | MetaCyc_GH8A_1401_MONOMER | -
MNXR63860_i | H(+) + MoO2-molybdopterin cofactor + GTP <-> diphosphate(3-) + Mo(VI)-molybdopterin guanine dinucleotide | intracellular | 2.7.7.77 | MetaCyc_GH8A_449_MONOMER | -
MNXR2041_i | diphosphate(3-) + AMP + octanoyl-CoA(4-) <-> CoA + ATP + octanoate | intracellular | 6.2.1.2, 6.2.1.3 | MetaCyc_GH8A_299_MONOMER or MetaCyc_GH8A_329_MONOMER or MetaCyc_GH8A_330_MONOMER or MetaCyc_GH8A_968_MONOMER or MetaCyc_GH8A_1663_MONOMER or MetaCyc_GH8A_2135_MONOMER | -
MNXR59141_i: Deoxynucleoside triphosphate:DNA deoxynucleotidyltransferase | 2'-deoxyribonucleoside triphosphate + DNA <-> diphosphate(3-) + DNA | intracellular | 2.7.7.31, 2.7.7.49, 2.7.7.7 | MetaCyc_GH8A_2_MONOMER or MetaCyc_GH8A_203_MONOMER or MetaCyc_GH8A_209_MONOMER or MetaCyc_GH8A_279_MONOMER or MetaCyc_GH8A_1006_MONOMER or MetaCyc_GH8A_1080_MONOMER or MetaCyc_GH8A_1522_MONOMER or MetaCyc_GH8A_1530_MONOMER or MetaCyc_GH8A_1538_MONOMER or MetaCyc_GH8A_2099_MONOMER | -
MNXR37948_i | DNA <-> a nucleoside monophosphate | intracellular | 3.1.11.- | MetaCyc_GH8A_1538_MONOMER | -
MNXR37998_i | a tRNA precursor with a 5' extension and a long 3' trailer <-> a tRNA precursor with a 5' extension and a short 3' extension + a nucleoside monophosphate | intracellular | 3.1.13.1 | MetaCyc_GH8A_1639_MONOMER | -
MNXR24313_i | a polycistronic tRNA precursor <-> a tRNA precursor with a 5' extension and a short 3' extension + a polycistronic tRNA precursor | intracellular | 3.1.26.12 | MetaCyc_GH8A_1639_MONOMER | -
MNXR19665_i | a tRNA precursor with a 5' extension and a short 3' extension <-> a single-stranded RNA + a tRNA precursor with a short 3' extension | intracellular | 3.1.26.5 | MetaCyc_GH8A_1639_MONOMER or MetaCyc_GH8A_2329_MONOMER | -
MNXR19663_i | RNase III mRNA processing substrate <-> RNase III processing product mRNA + 2 a single-stranded RNA | intracellular | 3.1.26.3 | MetaCyc_GH8A_1494_MONOMER or MetaCyc_GH8A_1639_MONOMER | -
MNXR19661_i | RNase E degradation substrate mRNA <-> a single-stranded RNA | intracellular | 3.1.26.12 | MetaCyc_GH8A_1639_MONOMER or MetaCyc_GH8A_1721_MONOMER | -
MNXR24308_i | a tRNA precursor with a 5' extension <-> a single-stranded RNA + an uncharged tRNA | intracellular | 3.1.26.5 | MetaCyc_GH8A_1639_MONOMER | -
MNXR24323_i | RNase G degradation substrate mRNA <-> 2 a single-stranded RNA | intracellular | 3.1.26.12 | MetaCyc_GH8A_1639_MONOMER | -
MNXR24322_i | 5S rRNA + 2 a single-stranded RNA <-> 9S rRNA | intracellular | 3.1.26.12 | MetaCyc_GH8A_1639_MONOMER | -
MNXR24321_i | RNase E mRNA processing substrate <-> RNase E processing product mRNA + a single-stranded RNA | intracellular | 3.1.26.12 | MetaCyc_GH8A_1639_MONOMER | -
MNXR38002_i | a tRNA precursor with a short 3' extension <-> an uncharged tRNA + a nucleoside monophosphate | intracellular | 3.1.13.5 | - | -
MNXR38000_i | ribonucleoside diphosphate + an uncharged tRNA <-> a tRNA precursor with a short 3' extension + phosphate | intracellular | 2.7.7.56 | MetaCyc_GH8A_1783_MONOMER | -
MNXR36848_i | a nucleoside monophosphate <-> RNase II degradation substrate mRNA | intracellular | 3.1.13.1 | MetaCyc_GH8A_1610_MONOMER or MetaCyc_GH8A_1639_MONOMER | -
MNXR61637_i | H2O + single-stranded DNA <-> a single-stranded oligodeoxyribonucleotide + a nucleoside monophosphate | intracellular | 3.1.11.6 | MetaCyc_GH8A_870_MONOMER or MetaCyc_GH8A_871_MONOMER | -
MNXR61655_i | H2O + a RNA-DNA hybrid <-> DNA + a nucleoside monophosphate | intracellular | 3.1.26.4 | MetaCyc_GH8A_1473_MONOMER | -
MNXR61640_i | a nucleoside monophosphate + polynucleotide <-> a tRNA precursor | intracellular | 3.1.13.5 | MetaCyc_GH8A_1356_MONOMER | -
MNXR36846_i | DNA <-> DNA + a nucleoside monophosphate | intracellular | 3.1.11.2 | MetaCyc_GH8A_1982_MONOMER | -
MNXR38001_i | a tRNA precursor with a 5' extension and a short 3' extension <-> a tRNA precursor with a 5' extension + a nucleoside monophosphate | intracellular | 3.1.13.5 | - | -
MNXR37999_i | ribonucleoside diphosphate + a tRNA precursor with a 5' extension <-> a tRNA precursor with a 5' extension and a short 3' extension + phosphate | intracellular | 2.7.7.56 | MetaCyc_GH8A_1783_MONOMER | -
MNXR37944_i | a tRNA precursor with a 5' extension and a long 3' trailer <-> a tRNA precursor with a 5' extension + a nucleoside monophosphate | intracellular | 3.1.13.1 | - | -
MNXR61639_i | H2O + oligonucleotide <-> a nucleoside monophosphate | intracellular | 3.1.13.3 | MetaCyc_GH8A_1765_MONOMER | -
MNXR61647_i | H2O + DNA <-> a 5'-phospho terminated DNA + a 3'-hydroxy terminated DNA | intracellular | 3.1.21.7 | MetaCyc_GH8A_807_MONOMER | -